One subsystem of NT5004 (franciscozorrilla/melanie_screen_GEMs), a genome-scale metabolic model of an organism or community that the file does not name: 32 reactions and 14 genes.
The model file names no subsystems; reactions are grouped by the subsystem or pathway that their identifiers have in BiGG, VMH, KEGG or MetaCyc, so a group may be only a fragment of its pathway.

1. 1,4-alpha-D-glucan transport via diffusion (extracellular to periplasm) irreversible, EC 2.4.1.161
   1,4-alpha-D-glucan [extracellular space] => 1,4-alpha-D-glucan [periplasm]

2. 3,4DHBZt2
   3,4-Dihydroxybenzoate [extracellular space] <=> 3,4-Dihydroxybenzoate [periplasm]

3. 3-methylbutanoic acid transport via diffusion (extracellular to periplasm)
   3-Methylbutanoic acid [extracellular space] <=> 3-Methylbutanoic acid [periplasm]
   Genes: NZ_CP040530_1_1004 or NZ_CP040530_1_3925

4. 3OXOADPt LPAREN ex RPAREN
   3-Oxoadipate [extracellular space] <=> 3-Oxoadipate [periplasm]

5. 4-hydroxybenzaldehyde transport via diffusion (extracellular to periplasm)
   4-Hydroxybenzaldehyde [extracellular space] <=> 4-Hydroxybenzaldehyde [periplasm]
   Genes: NZ_CP040530_1_1004 or NZ_CP040530_1_3925

6. 4-Hydroxybenzoate transport (extracellular)
   4-Hydroxybenzoate [extracellular space] <=> 4-Hydroxybenzoate [periplasm]
   Genes: NZ_CP040530_1_1004 or NZ_CP040530_1_3925

7. Arsenate transporter (extracellular to periplasm)
   Arsenate [extracellular space] <=> Arsenate [periplasm]
   Genes: NZ_CP040530_1_1004 or NZ_CP040530_1_3925

8. Butanol transport via diffusion (extracellular to periplasm)
   Butanol [extracellular space] <=> Butanol [periplasm]
   Genes: NZ_CP040530_1_1004 or NZ_CP040530_1_3925

9. Chloramphenicol transport via TolC system
   Chloramphenicol [periplasm] + H+ [periplasm] => H+ [cytosol] + Chloramphenicol [extracellular space]
   Genes: (NZ_CP040530_1_3014 and NZ_CP040530_1_3943) or (NZ_CP040530_1_1223 and NZ_CP040530_1_3015 and NZ_CP040530_1_3943) or (NZ_CP040530_1_3014 and NZ_CP040530_1_3015 and NZ_CP040530_1_3943) or (NZ_CP040530_1_3015 and NZ_CP040530_1_3943 and NZ_CP040530_1_657)

10. Cromate transport via diffusion (extracellular to periplasm)
   Chromate [extracellular space] <=> Chromate [periplasm]
   Genes: NZ_CP040530_1_1004 or NZ_CP040530_1_3925

11. Deoxyadenosine transport via diffusion (extracellular to periplasm)
   Deoxyadenosine [extracellular space] <=> Deoxyadenosine [periplasm]

12. Deoxycytidine transport via diffusion (extracellular to periplasm)
   Deoxycytidine [extracellular space] <=> Deoxycytidine [periplasm]

13. Doxorubicin transport via TolC system
   Doxorubicin [periplasm] + H+ [periplasm] => H+ [cytosol] + Doxorubicin [extracellular space]
   Genes: (NZ_CP040530_1_3014 and NZ_CP040530_1_3943) or (NZ_CP040530_1_1223 and NZ_CP040530_1_3015 and NZ_CP040530_1_3943) or (NZ_CP040530_1_3014 and NZ_CP040530_1_3015 and NZ_CP040530_1_3943) or (NZ_CP040530_1_3015 and NZ_CP040530_1_3943 and NZ_CP040530_1_657)

14. Deoxyuridine transport via diffusion (extracellular to periplasm)
   Deoxyuridine [extracellular space] <=> Deoxyuridine [periplasm]

15. Ferric-dicitrate transport via ton system (extracellular)
   Fe(III)dicitrate [extracellular space] + H+ [periplasm] => H+ [cytosol] + Fe(III)dicitrate [periplasm]
   Genes: NZ_CP040530_1_526 or (NZ_CP040530_1_2998 and NZ_CP040530_1_3689 and NZ_CP040530_1_526)

16. Fe-enterobactin transport via ton system (extracellular)
   Fe-enterobactin [extracellular space] + H+ [periplasm] => H+ [cytosol] + Fe-enterobactin [periplasm]
   Genes: (NZ_CP040530_1_225 and NZ_CP040530_1_526) or (NZ_CP040530_1_2380 and NZ_CP040530_1_526) or (NZ_CP040530_1_2998 and NZ_CP040530_1_526) or (NZ_CP040530_1_225 and NZ_CP040530_1_2998 and NZ_CP040530_1_526)

17. Fusidic acid transport via TolC system
   Fusidic acid [periplasm] + H+ [periplasm] => H+ [cytosol] + Fusidic acid [extracellular space]
   Genes: (NZ_CP040530_1_3014 and NZ_CP040530_1_3943) or (NZ_CP040530_1_1223 and NZ_CP040530_1_3015 and NZ_CP040530_1_3943) or (NZ_CP040530_1_3014 and NZ_CP040530_1_3015 and NZ_CP040530_1_3943) or (NZ_CP040530_1_3015 and NZ_CP040530_1_3943 and NZ_CP040530_1_657)

18. Guanine transport via diffusion (extracellular to periplasm)
   Guanine [extracellular space] <=> Guanine [periplasm]
   Genes: NZ_CP040530_1_1004 or NZ_CP040530_1_3925

19. 4-hydroxyphenylacetate transport via diffusion (extracellular to periplasm)
   4-Hydroxyphenylacetate [extracellular space] <=> 4-Hydroxyphenylacetate [periplasm]
   Genes: NZ_CP040530_1_3031

20. MaltopentaoseMaltotriose transport via diffusion (extracellular to periplasm) irreversible
   Maltopentaose [extracellular space] => Maltopentaose [periplasm]

21. MaltoseMaltotriose transport via diffusion (extracellular to periplasm) irreversible
   Maltose [extracellular space] => Maltose [periplasm]

22. Minocycline transport via TolC system
   H+ [periplasm] + Minocycline [periplasm] => H+ [cytosol] + Minocycline [extracellular space]
   Genes: (NZ_CP040530_1_3014 and NZ_CP040530_1_3943) or (NZ_CP040530_1_1223 and NZ_CP040530_1_3015 and NZ_CP040530_1_3943) or (NZ_CP040530_1_3014 and NZ_CP040530_1_3015 and NZ_CP040530_1_3943) or (NZ_CP040530_1_3015 and NZ_CP040530_1_3943 and NZ_CP040530_1_657)

23. Nitrogen exchange, diffusion (extra-organism to periplasm)
   Nitrogen [extracellular space] <=> Nitrogen [periplasm]
   Genes: NZ_CP040530_1_1004 or NZ_CP040530_1_3925

24. Oxalate:Formate antiporter (extracellular to periplasm)
   Oxalate [extracellular space] <=> Oxalate [periplasm]
   Genes: NZ_CP040530_1_1004 or NZ_CP040530_1_3925

25. Protoheme transport irreversible out via diffusion (periplasm to extracellular)
   Protoheme [periplasm] => Protoheme [extracellular space]

26. Salmochelin S4 Fe III transport via ton system extracellular
   H+ [periplasm] + Salmochelin-S4-Fe-III [extracellular space] => H+ [cytosol] + Salmochelin-S4-Fe-III [periplasm]
   Genes: NZ_CP040530_1_2380 or (NZ_CP040530_1_225 and NZ_CP040530_1_526) or (NZ_CP040530_1_2380 and NZ_CP040530_1_526) or (NZ_CP040530_1_3204 and NZ_CP040530_1_526)

27. Toluene  outer membrane porin transport
   Toluene [extracellular space] <=> Toluene [periplasm]
   Genes: NZ_CP040530_1_1004 or NZ_CP040530_1_3925

28. Tetracycline transport via TolC system
   H+ [periplasm] + Tetracycline [periplasm] => H+ [cytosol] + Tetracycline [extracellular space]
   Genes: (NZ_CP040530_1_3014 and NZ_CP040530_1_3943) or (NZ_CP040530_1_1223 and NZ_CP040530_1_3015 and NZ_CP040530_1_3943) or (NZ_CP040530_1_3014 and NZ_CP040530_1_3015 and NZ_CP040530_1_3943) or (NZ_CP040530_1_3015 and NZ_CP040530_1_3943 and NZ_CP040530_1_657)

29. Novobiocin transport via diffusion (extracellular to periplasm)
   Novobiocin [extracellular space] <=> Novobiocin [periplasm]
   Genes: none (spontaneous)

30. Novobiocin transport via TolC system
   H+ [periplasm] + Novobiocin [periplasm] => H+ [cytosol] + Novobiocin [extracellular space]
   Genes: (NZ_CP040530_1_3014 and NZ_CP040530_1_3943) or (NZ_CP040530_1_1223 and NZ_CP040530_1_3015 and NZ_CP040530_1_3943) or (NZ_CP040530_1_3014 and NZ_CP040530_1_3015 and NZ_CP040530_1_3943) or (NZ_CP040530_1_3015 and NZ_CP040530_1_3943 and NZ_CP040530_1_657)

31. Rifampin transport via diffusion (extracellular to periplasm)
   Rifampin [extracellular space] <=> Rifampin [periplasm]
   Genes: none (spontaneous)

32. Rifampin transport via TolC system
   H+ [periplasm] + Rifampin [periplasm] => H+ [cytosol] + Rifampin [extracellular space]
   Genes: (NZ_CP040530_1_3014 and NZ_CP040530_1_3943) or (NZ_CP040530_1_1223 and NZ_CP040530_1_3015 and NZ_CP040530_1_3943) or (NZ_CP040530_1_3014 and NZ_CP040530_1_3015 and NZ_CP040530_1_3943) or (NZ_CP040530_1_3015 and NZ_CP040530_1_3943 and NZ_CP040530_1_657)

Genes: NZ_CP040530_1_1004, NZ_CP040530_1_3925, NZ_CP040530_1_3014, NZ_CP040530_1_3943, NZ_CP040530_1_1223, NZ_CP040530_1_3015, NZ_CP040530_1_657, NZ_CP040530_1_526, NZ_CP040530_1_2998, NZ_CP040530_1_3689, NZ_CP040530_1_225, NZ_CP040530_1_2380, NZ_CP040530_1_3031, NZ_CP040530_1_3204

Subsystem: Transport, Outer Membrane